One subsystem of 43142 (SBRG/Pseudomonas_putida_GEMs), a genome-scale metabolic model of an organism or community that the file does not name: 4 reactions and 3 genes.
The model file names no subsystems; reactions are grouped by the subsystem or pathway that their identifiers have in BiGG, VMH, KEGG or MetaCyc, so a group may be only a fragment of its pathway.

reaction | equation | compartment | EC | gene rule | PMID
Aminoacetoneoxygen oxidoreductase deaminating flavin containing | Aminoacetone + H2O + O2 → Hydrogen peroxide + Methylglyoxal + Ammonium | cytosol | 1.4.3.21, 1.4.3.4, 1.4.3.6 | - | -
lactoylglutathione lyase | Reduced glutathione + Methylglyoxal → (R)-S-Lactoylglutathione | cytosol | 4.4.1.5 | PP_3766 | -
hydroxyacylglutathione hydrolase | H2O + (R)-S-Lactoylglutathione → Reduced glutathione + H+ + D-Lactate | cytosol | 3.1.2.6 | PP_4144 | -
Methylglyoxal synthase | Dihydroxyacetone phosphate → Methylglyoxal + Phosphate | cytosol | 4.2.3.3 | 31800_03854 | -

Subsystem: Methylglyoxal Metabolism